F. saccharivorans DSM26062 (complicatedZ/CGP): Exchange and demand reactions
Organism: an organism or community that the file does not name
71 reactions.

Boundary reactions, extracellular, both ways: Pb; Salicin; Cd2+; GLUM; D-Fructose; L-Glutamate; Na+; H+; Ca2+; Cu2+; D-Mannitol; L-Leucine; Cys-Gly; Ni2+; Maltose; Phosphate; Zn2+; Sucrose; L-Isoleucine; Dulcose; Spermidine; Carnitine; Xylose; L-Aspartate; N-Acetyl-D-glucosamine; L-Alanine; Gly-Cys; Ursin; Putrescine; XAN; Sorbitol; D-Alanine; Cytosine; Glycine; D-Mannose; BET; Mn2+; Hg2+; D-Glucose; TRHL; Sulfate; BIOT; Choline; L-Valine; Uracil; L-Cystine; GSH; Ala-Ala; H2O; Mg; fe3; O2; Methanol; CO2; Enterobactin; Fe-enterochlin; Nitrite; Galactose; Cbl; Glycerol-3-phosphate; chromate; NH3; K+; Riboflavin; Fe2+; Co2+; Vitamin B12; Calomide.

Boundary reactions, cytosol, leaves the system: Biomass; glycogen(n-1); 5'-Deoxyadenosine.